One subsystem of EMBL GEMs Lactobacillus antri DSM 16041, a genome-scale metabolic model of Lactobacillus antri DSM 16041: 4 reactions and 2 genes.
The model file names no subsystems; reactions are grouped by the subsystem or pathway that their identifiers have in BiGG, VMH, KEGG or MetaCyc, so a group may be only a fragment of its pathway.

reaction | equation | compartment | EC | gene rule | PMID
Deoxyadenosine kinase | ATP + Deoxyadenosine => ADP + DAMP + H+ | cytosol | 2.7.1.76 | WP_007124681.1 | -
Deoxyguanosine kinase | ATP + Deoxyguanosine => ADP + DGMP + H+ | cytosol | 2.7.1.113, 2.7.1.145, 2.7.1.74 | - | -
Gnnuc | Guanosine + H2O => Guanine + D-Ribose | cytosol | 3.2.2.8 | - | -
Nucleoside diphosphate kinase  ATPIDP | ATP + IDP => ADP + ITP | cytosol | 2.7.4.6 | WP_007124823.1 | -

Genes: WP_007124681.1, WP_007124823.1

Subsystem: Purine metabolism